Vitamin B6 metabolism in Bacillus coagulans (strain 2-6)
Subsystem of Path2Models BMID000000140915, a genome-scale metabolic model of Bacillus coagulans (strain 2-6). It holds 9 reactions and 5 genes.
The model assigns no subsystems; reactions are grouped by the KEGG pathway of their KEGG reaction, so a group may be only a fragment of its pathway. Arrows are two-way because the pipeline did not curate directions.

1. ATP:pyridoxal 5'-phosphotransferase (MNXR4534_i), EC 2.7.1.35
   H(+) + pyridoxamine 5'-phosphate(1-) + ADP <=> ATP + pyridoxaminium(1+)  (intracellular)
   Genes: BCO26_2866

2. pyridoxamine-5'-phosphate phosphohydrolase (MNXR3064_i), EC 3.1.3.74
   H2O + pyridoxamine 5'-phosphate(1-) <=> pyridoxaminium(1+) + phosphate  (intracellular)
   Genes: BCO26_2866

3. ATP:pyridoxine 5'-phosphotransferase (MNXR4539_i), EC 2.7.1.-, 2.7.1.35
   H(+) + pyridoxine 5'-phosphate(2-) + ADP <=> ATP + pyridoxine  (intracellular)
   Genes: BCO26_2866

4. pyridoxine-5'-phosphate phosphohydrolase (MNXR4141_i), EC 3.1.3.74
   H2O + pyridoxine 5'-phosphate(2-) <=> pyridoxine + phosphate  (intracellular)
   Genes: BCO26_2866

5. O-Phospho-4-hydroxy-L-threonine phospho-lyase (adding water) (MNXR239_i), EC 4.2.3.1
   H2O + 4-(phosphonooxy)-L-threonine <=> 4-hydroxy-L-threonine + phosphate  (intracellular)
   Genes: BCO26_0557

6. Pyridoxal:NAD+ 4-oxidoreductase (MNXR6819_i), EC 1.1.1.107
   H(+) + NADH(2-) + 4-pyridoxolactone <=> pyridoxal + NAD(+)  (intracellular)
   Genes: MetaCyc_GHC1_1119_MONOMER

7. ATP:pyridoxal 5'-phosphotransferase (MNXR4538_i), EC 2.7.1.35
   H(+) + pyridoxal 5'-phosphate + ADP <=> ATP + pyridoxal  (intracellular)
   Genes: BCO26_2866

8. pyridoxal-5'-phosphate phosphohydrolase (MNXR4543_i), EC 3.1.3.74
   pyridoxal + phosphate <=> pyridoxal 5'-phosphate + H2O  (intracellular)
   Genes: BCO26_2866

9. Pyridoxal 5-phosphate synthase (MNXR60414_i), EC 4.3.3.6
   H(+) + pyridoxal 5'-phosphate + 3 H2O + L-glutamate + phosphate <=> D-ribulose 5-phosphate(2-) + L-glutamine zwitterion + D-glyceraldehyde 3-phosphate  (intracellular)
   Genes: BCO26_0073 or BCO26_0072

Genes: BCO26_0073, BCO26_0072, BCO26_2866, BCO26_0557, MetaCyc_GHC1_1119_MONOMER